Path2Models BMID000000142387: Ethylbenzene degradation
Organism: Spirochaeta africana (strain ATCC 700263 / DSM 8902 / Z-7692)
1 reaction and 1 gene.
The model assigns no subsystems; reactions are grouped by the KEGG pathway of their KEGG reaction, so a group may be only a fragment of its pathway. Arrows are two-way because the pipeline did not curate directions.

1. R05440, EC 1.14.12.-
   H(+) + NADH(2-) + ethylbenzene + dioxygen <=> cis-1,2-dihydro-3-ethylcatechol + NAD(+)  (intracellular)
   Genes: Spiaf_1698